# Base excision repair - Rickettsia rickettsii Colombia
KEGG pathway rrc03410
Organism: Rickettsia rickettsii Colombia (Prokaryotes > Bacteria > Alphaproteobacteria > Rickettsia)
Derived from the reference map by orthology, which does not show that the pathway is active here.
Class: Genetic Information Processing > Replication and repair

## Genes
* RPL_06365: endonuclease III [K10773; EC 3.2.2.-, 4.2.99.18]
* RPL_02690: 3-methyladenine DNA glycosylase [K03652; EC 3.2.2.21]
* RPL_05775: formamidopyrimidine/5-formyluracil/5-hydroxymethyluracil DNA glycosylase [K10563; EC 3.2.2.23, 4.2.99.18]
* RPL_07225: uracil DNA glycosylase superfamily protein [K21929; EC 3.2.2.27]
* RPL_01950: exodeoxyribonuclease III [K01142; EC 3.1.11.2]
* RPL_05715: exodeoxyribonuclease III [K01142; EC 3.1.11.2]
* RPL_03920: single-stranded-DNA-specific exonuclease RecJ [K07462; EC 3.1.-.-]
* ligA (RPL_06130): NAD-dependent DNA ligase LigA [K01972; EC 6.5.1.2]
